Folate biosynthesis - Paenarthrobacter sp. R1
KEGG pathway phrz00790
Organism: Paenarthrobacter sp. R1 (Prokaryotes > Bacteria > Actinomycetota > Paenarthrobacter)
Projected from a reference pathway through KEGG orthologs, so not all of it need apply to this organism.
Only part of this genome's gene assignments is listed here.
Class: Metabolism > Metabolism of cofactors and vitamins

[Tetrahydrofolate biosynthesis, GTP => THF (module M00126, complete in this genome)]
1. GTP => Formamidopyrimidine nucleoside triphosphate. GTP + H2O <=> Formamidopyrimidine nucleoside triphosphate (R00428, EC 3.5.4.16). Catalysed by GTP cyclohydrolase IA: folE (QN084_11385).
2. Formamidopyrimidine nucleoside triphosphate => 2,5-Diaminopyrimidine nucleoside triphosphate. Formamidopyrimidine nucleoside triphosphate + H2O <=> 2,5-Diaminopyrimidine nucleoside triphosphate + Formate (R05046, EC 3.5.4.16). Catalysed by GTP cyclohydrolase IA: folE.
3. 2,5-Diaminopyrimidine nucleoside triphosphate <=> 2,5-Diamino-6-(5'-triphosphoryl-3',4'-trihydroxy-2'-oxopentyl)-amino-4-oxopyrimidine (R05048, EC 3.5.4.16). Catalysed by GTP cyclohydrolase IA: folE.
4. 2,5-Diamino-6-(5'-triphosphoryl-3',4'-trihydroxy-2'-oxopentyl)-amino-4-oxopyrimidine => 7,8-Dihydroneopterin 3'-triphosphate. 7,8-Dihydroneopterin 3'-triphosphate + H2O <=> 2,5-Diamino-6-(5'-triphosphoryl-3',4'-trihydroxy-2'-oxopentyl)-amino-4-oxopyrimidine (R04639, EC 3.5.4.16). Catalysed by GTP cyclohydrolase IA: folE.
5. 7,8-Dihydroneopterin 3'-triphosphate => Dihydroneopterin phosphate. Reaction R04638.
6. Dihydroneopterin phosphate => 7,8-Dihydroneopterin. Reaction R04621.
* Alternative to steps 5-6: 7,8-Dihydroneopterin 3'-triphosphate => 7,8-Dihydroneopterin. 7,8-Dihydroneopterin 3'-triphosphate + 3 H2O <=> 7,8-Dihydroneopterin + 3 Orthophosphate (R04620, EC 3.1.3.1). Catalysed by alkaline phosphatase: QN084_12520.
7. 7,8-Dihydroneopterin => 6-(Hydroxymethyl)-7,8-dihydropterin. 7,8-Dihydroneopterin <=> Glycolaldehyde + 6-(Hydroxymethyl)-7,8-dihydropterin (R03504, EC 4.1.2.25). Catalysed by 7,8-dihydroneopterin aldolase/epimerase/oxygenase: folB (QN084_11395).
8. 6-(Hydroxymethyl)-7,8-dihydropterin => 6-Hydroxymethyl-7,8-dihydropterin diphosphate. ATP + 6-(Hydroxymethyl)-7,8-dihydropterin <=> AMP + 6-Hydroxymethyl-7,8-dihydropterin diphosphate (R03503, EC 2.7.6.3). Catalysed by 2-amino-4-hydroxy-6-hydroxymethyldihydropteridine diphosphokinase: folK (QN084_11400).
9. From the product of step 7: 6-(Hydroxymethyl)-7,8-dihydropterin => Dihydropteroate. 6-(Hydroxymethyl)-7,8-dihydropterin + 4-Aminobenzoate <=> Dihydropteroate + H2O (R03066, EC 2.5.1.15). Catalysed by dihydropteroate synthase: folP (QN084_11390); dihydropteroate synthase type 1: sul1 (QN084_07565), sul1 (QN084_22755).
10. From the product of step 8: 6-Hydroxymethyl-7,8-dihydropterin diphosphate => Dihydropteroate. 6-Hydroxymethyl-7,8-dihydropterin diphosphate + 4-Aminobenzoate <=> Diphosphate + Dihydropteroate (R03067, EC 2.5.1.15). Catalysed by dihydropteroate synthase: folP; dihydropteroate synthase type 1: sul1.
11. Dihydropteroate => Dihydrofolate. ATP + Dihydropteroate + L-Glutamate <=> ADP + Orthophosphate + Dihydrofolate (R02237, EC 6.3.2.12, 6.3.2.17). Catalysed by dihydrofolate synthase / folylpolyglutamate synthase: QN084_00590.
12. Dihydrofolate <=> Tetrahydrofolate. Tetrahydrofolate + NAD+ <=> Dihydrofolate + NADH + H+ (R00936, EC 1.5.1.3). Catalysed by dihydrofolate reductase: QN084_04840, QN084_23415, QN084_23720. Alternatively: Tetrahydrofolate + NADP+ <=> Dihydrofolate + NADPH + H+ (R00939, EC 1.5.1.3). Catalysed by dihydrofolate reductase: QN084_04840, QN084_23415, QN084_23720.

[Molybdenum cofactor biosynthesis, GTP => molybdenum cofactor (module M00880, partly present)]
1. GTP => (8S)-3',8-Cyclo-7,8-dihydroguanosine 5'-triphosphate. GTP + S-Adenosyl-L-methionine + Reduced acceptor <=> (8S)-3',8-Cyclo-7,8-dihydroguanosine 5'-triphosphate + 5'-Deoxyadenosine + L-Methionine + Acceptor (R09394, EC 4.1.99.22). Catalysed by GTP 3',8-cyclase: moaA (QN084_19090), moaA (QN084_20550).
2. (8S)-3',8-Cyclo-7,8-dihydroguanosine 5'-triphosphate => Precursor Z. (8S)-3',8-Cyclo-7,8-dihydroguanosine 5'-triphosphate + H2O <=> Precursor Z + Diphosphate (R11372, EC 4.6.1.17). Catalysed by cyclic pyranopterin monophosphate synthase: moaC (QN084_19115).
3. Precursor Z => Molybdopterin. Precursor Z + 2 Thiocarboxy-[sulfur-carrier protein] <=> Molybdopterin + 2 Sulfur-carrier protein (R09395, EC 2.8.1.12). Catalysed by molybdopterin synthase catalytic subunit: QN084_19125, QN084_20540.
4. Molybdopterin => Adenylated molybdopterin. Reaction R09726.
5. Adenylated molybdopterin => Molybdoenzyme molybdenum cofactor. Adenylated molybdopterin + Molybdate <=> Molybdoenzyme molybdenum cofactor + AMP + H2O (R09735, EC 2.10.1.1). Catalysed by molybdopterin molybdotransferase: QN084_13975, QN084_16670, QN084_19110.

[Further reactions]
* GTP => 2,5-Diamino-6-(5-phospho-D-ribosylamino)pyrimidin-4(3H)-one. GTP + 4 H2O <=> Formate + 2,5-Diamino-6-(5-phospho-D-ribosylamino)pyrimidin-4(3H)-one + 2 Orthophosphate (R00425, EC 3.5.4.25). Catalysed by GTP cyclohydrolase II: ribA (QN084_20265).
* 7,8-Dihydroneopterin 3'-triphosphate => 6-Carboxy-5,6,7,8-tetrahydropterin. 7,8-Dihydroneopterin 3'-triphosphate + H2O <=> 6-Carboxy-5,6,7,8-tetrahydropterin + Acetaldehyde + Triphosphate (R09959, EC 4.1.2.50). Catalysed by 6-pyruvoyltetrahydropterin/6-carboxytetrahydropterin synthase: QN084_15130.
* 7,8-Dihydroneopterin 3'-triphosphate => 6-Pyruvoyltetrahydropterin. 7,8-Dihydroneopterin 3'-triphosphate <=> 6-Pyruvoyltetrahydropterin + Triphosphate (R04286, EC 4.2.3.12). Catalysed by 6-pyruvoyltetrahydropterin/6-carboxytetrahydropterin synthase: QN084_15130.
* 7,8-Dihydroneopterin => 7,8-Dihydroxanthopterin. 7,8-Dihydroneopterin + Oxygen <=> 7,8-Dihydroxanthopterin + Formate + Glycolaldehyde (R11037, EC 1.13.11.81). Catalysed by 7,8-dihydroneopterin aldolase/epimerase/oxygenase: folB.
* 7,8-Dihydroneopterin <=> 7,8-Dihydromonapterin (R11073, EC 5.1.99.8). Catalysed by 7,8-dihydroneopterin aldolase/epimerase/oxygenase: folB.
* Dihydrofolate <=> Folate. Dihydrofolate + NAD+ <=> Folate + NADH + H+ (R02235, EC 1.5.1.3). Catalysed by dihydrofolate reductase: QN084_04840, QN084_23415, QN084_23720.
* Folate => Tetrahydrofolate. Tetrahydrofolate + 2 NAD+ <=> Folate + 2 NADH + 2 H+ (R00937, EC 1.5.1.3). Catalysed by dihydrofolate reductase: QN084_04840, QN084_23415, QN084_23720.
* Tetrahydrofolate <=> THF-L-glutamate. ATP + Tetrahydrofolate + L-Glutamate <=> ADP + Orthophosphate + THF-L-glutamate (R00942, EC 6.3.2.17). Catalysed by dihydrofolate synthase / folylpolyglutamate synthase: QN084_00590.
* Folate => Tetrahydrofolate. Tetrahydrofolate + 2 NADP+ <=> Folate + 2 NADPH + 2 H+ (R00940, EC 1.5.1.3). Catalysed by dihydrofolate reductase: QN084_04840, QN084_23415, QN084_23720.
* Dihydrofolate <=> Folate. Dihydrofolate + NADP+ <=> Folate + NADPH + H+ (R02236, EC 1.5.1.3). Catalysed by dihydrofolate reductase: QN084_04840, QN084_23415, QN084_23720.
* 7,8-Dihydrobiopterin => Tetrahydrobiopterin. Tetrahydrobiopterin + NADP+ <=> 7,8-Dihydrobiopterin + NADPH + H+ (R11765, EC 1.5.1.3). Catalysed by dihydrofolate reductase: QN084_04840, QN084_23415, QN084_23720.
* Chorismate => 4-Amino-4-deoxychorismate. Chorismate + L-Glutamine <=> 4-Amino-4-deoxychorismate + L-Glutamate (R01716, EC 2.6.1.85). Catalysed by para-aminobenzoate synthetase component II: QN084_10940; para-aminobenzoate synthetase: pabB (QN084_08000).
* 4-Amino-4-deoxychorismate => 4-Aminobenzoate. 4-Amino-4-deoxychorismate <=> 4-Aminobenzoate + Pyruvate (R05553, EC 4.1.3.38). Catalysed by 4-amino-4-deoxychorismate lyase: QN084_08010.
* THF-polyglutamate <=> THF-polyglutamate. ATP + THF-polyglutamate(n) + L-Glutamate <=> ADP + Orthophosphate + THF-polyglutamate(n+1) (R04241, EC 6.3.2.17). Catalysed by dihydrofolate synthase / folylpolyglutamate synthase: QN084_00590.

[Modules complete in this genome]
* Tetrahydrofolate biosynthesis, GTP => THF (M00126)
